One subsystem of 314723.4 (emmamglass/PATHGENN), a genome-scale metabolic model of Borrelia hermsii DAH: 6 reactions and 4 genes.
The model file names no subsystems; reactions are grouped by the subsystem or pathway that their identifiers have in BiGG, VMH, KEGG or MetaCyc, so a group may be only a fragment of its pathway.
Gene identifiers with a prefix, such as lagg:B0E33_10030, appear to be sequence matches in KEGG and can belong to other species.

1. 4-Guanidinobutanamide amidohydrolase, EC 3.5.1.4
   4-Guanidinobutanamide + H2O → 4-Guanidinobutanoate + NH3  (cytosol)
   Genes: lagg:B0E33_10030

2. Urea-1-carboxylate amidohydrolase, EC 3.5.1.54
   Allophanate + H2O + 3 H+ → 2 CO2 + 2 NH3  (cytosol)
   Genes: ndp:E2C04_14660

3. ARGININE-DEIMINASE-RXN, EC 3.5.3.6
   L-Arginine + H2O → Citrulline + NH3  (cytosol)
   Genes: bhi:L283_04255

4. Carbamoyl-phosphate:L-ornithine carbamoyltransferase, EC 2.1.3.3
   Ornithine + Carbamoylphosphate → Phosphate + H+ + Citrulline  (cytosol)
   Genes: bhr:BH0842

5. L-Proline:NADP+ 5-oxidoreductase, EC 1.5.1.2
   L-Proline + NADP ⇌ NADPH + 2 H+ + 1-Pyrroline-5-carboxylate  (cytosol)

6. L-Ornithine:2-oxo-acid aminotransferase, EC 2.6.1.13
   2-Oxoglutarate + Ornithine ⇌ L-Glutamate + L-Glutamate5-semialdehyde  (cytosol)

Subsystem: Arginine and proline metabolism